KBase model GCF_000008165.1: Pyruvate metabolism
Organism: Bacillus anthracis str. Sterne
8 reactions and 15 genes.
The model file names no subsystems; reactions are grouped by the subsystem or pathway that their identifiers have in BiGG, VMH, KEGG or MetaCyc, so a group may be only a fragment of its pathway.

1. (S)-Lactate:ferricytochrome-c 2-oxidoreductase, EC 1.1.2.3
   2 Cytochrome c3+ + L-Lactate ⇌ Pyruvate + 2 H+ + 2 Cytochrome c2+  (cytosol)
   Genes: BAS4762 and BAS4869 and BAS1784
   KEGG R00196

2. ATP:pyruvate,water phosphotransferase, EC 2.7.9.2
   H2O + ATP + Pyruvate → Phosphate + AMP + Phosphoenolpyruvate + 3 H+  (cytosol)
   Genes: BAS2899
   KEGG R00199

3. Acetyl-CoA:formate C-acetyltransferase, EC 2.3.1.54
   Acetyl-CoA + Formate ⇌ CoA + Pyruvate  (cytosol)
   Genes: BAS0481 or BAS0482
   KEGG R00212

4. acetyl-CoA:glyoxylate C-acetyltransferase (thioester-hydrolysing, carboxymethyl-forming), EC 2.3.3.9, 4.1.3.2
   H2O + Acetyl-CoA + Glyoxalate → CoA + H+ + L-Malate  (cytosol)
   Genes: BAS1051
   KEGG R00472

5. (S)-Malate:(acceptor) oxidoreductase, EC 1.1.5.4
   FAD + H+ + L-Malate ⇌ Oxaloacetate + FADH2  (cytosol)
   Genes: BAS2762
   KEGG R01257

6. (S)-malate:NAD+ oxidoreductase (decarboxylating), EC 1.1.1.38, 1.1.1.39
   NAD + L-Malate → NADH + CO2 + Pyruvate  (cytosol)
   Genes: BAS1668
   KEGG R00214

7. (S)-Malate:NADP+ oxidoreductase(oxaloacetate-decarboxylating), EC 1.1.1.40
   NADP + L-Malate → NADPH + CO2 + Pyruvate  (cytosol)
   Genes: BAS2923 and BAS0548 and BAS4497
   KEGG R00216

8. (R)-S-Lactoylglutathione methylglyoxal-lyase (isomerizing), EC 4.4.1.5
   (R)-S-Lactoylglutathione ⇌ GSH + 2-Oxopropanal  (cytosol)
   Genes: BAS0769 and BAS2973 and BAS5067
   KEGG R02530

Genes: BAS2762, BAS2899, BAS4762, BAS4869, BAS1784, BAS1668, BAS2923, BAS0548, BAS4497, BAS0481, BAS0482, BAS1051, BAS0769, BAS2973, BAS5067